One subsystem of modelPOA (euba/BacArena), a genome-scale metabolic model of Pseudomonas aeruginosa PAO1: 16 reactions and 68 genes.

1. (R)-Pantoate:NADP+ 2-oxidoreductase
   NADP+ + (R)-Pantoate <=> H+ + NADPH + 2-Dehydropantoate
   Genes: panE or PA1752

2. (S)-3-Hydroxyhexadecanoyl-CoA hydro-lyase
   (S)-3-Hydroxyhexadecanoyl-CoA <=> H2O + trans-Hexadec-2-enoyl-CoA
   Genes: faoA or liuC or PA0744 or PA1748 or PA1821

3. Nicotinate D-ribonucleotide phosphohydrolase
   H2O + Nicotinate D-ribonucleotide <=> Nicotinate D-ribonucleoside + Orthophosphate
   Genes: surE

4. 1-(5-Phospho-D-ribosyl)-ATP:pyrophosphate phosphoribosyl-transferase
   Phosphoribosyl-ATP + Pyrophosphate <=> 5-Phospho-alpha-D-ribose 1-diphosphate + ATP
   Genes: hisG

5. (S)-Lactaldehyde:NAD+ oxidoreductase
   NAD+ + H2O + (S)-Lactaldehyde <=> 2 H+ + NADH + (S)-Lactate
   Genes: PA5312 or PA0219 or exaC or PA4022 or PA4073 or PA4189 or PA4899 or PA1027

6. Indole hydro-lyase (adding indoleglycerol-phosphate)
   D-Glyceraldehyde 3-phosphate + Indole <=> Indoleglycerol phosphate
   Genes: trpA and trpB

7. UDPglucose 4-epimerase
   UDPglucose <=> UDP-D-galactose
   Genes: galE

8. Isocitrate hydro-lyase
   3 H+ + Isocitrate <=> H2O + cis-Aconitate
   Genes: acnB or acnA or PA0794

9. (S)-3-Hydroxyhexadecanoyl-CoA:NAD+ oxidoreductase
   NAD+ + (S)-3-Hydroxyhexadecanoyl-CoA <=> 3-Oxopalmitoyl-CoA + H+ + NADH
   Genes: faoA or PA5188 or cdhA or PA2554

10. 3,4-Dihydroxyphenylacetate:oxygen 2,3-oxidoreductase (decyclizing)
   Oxygen + 3,4-Dihydroxyphenylacetate <=> 2-Hydroxy-5-carboxymethylmuconate semialdehyde + 2 H+
   Genes: hpcB

11. meso-2,6-Diaminoheptanedioate carboxy-lyase
   H+ + meso-2,6-Diaminoheptanedioate => L-Lysine + CO2
   Genes: lysA

12. L-carnitine transport via ABC system
   ATP + H2O + L-Carnitine[e] => Orthophosphate + H+ + L-Carnitine + ADP
   Genes: ((PA5094 or PA5376) and (PA5095 or PA5377) and (PA5103 or PA5096 or PA3236 or PA5378 or PA0030 or PA5388)) or (PA3891 and (PA3890 or PA3888) and PA3889)

13. Thymidylate 5'-phosphohydrolase
   H2O + dTMP => Orthophosphate + Thymidine
   Genes: surE

14. putrescine transport via ABC system
   ATP + H2O + Putrescine[e] => Putrescine + Orthophosphate + H+ + ADP
   Genes: (PA0203 or spuD or spuE or PA0323 or PA0602 or PA0604 or potD) and (PA0204 or spuH or PA0324 or PA0606 or PA3253 or potC) and (PA0205 or spuG or PA0325 or PA0605 or potB) and (PA0206 or spuF or PA0326 or PA0603 or PA3254 or potA)

15. N-(3-oxo-dodecanoyl)-L-homoserine lactone synthase
   S-Adenosyl-L-methionine + 3-Oxododecanoyl-[acyl-carrier protein] => acyl carrier protein + N-(3-Oxododecanoyl)homoserine lactone + 5'-Methylthioadenosine + H+
   Genes: lasI

16. Protoporphyrin ferro-lyase
   Protoporphyrin + Iron => 2 H+ + Heme
   Genes: hemH

Subsystem: Pentose phosphate pathway